One subsystem of Pseudomonas_E_qingdaonensis_S29_bc29_testmultiplegenomes (TheMEMOLab/SalmonMicrobialGenomeAtlas_SMGA), a genome-scale metabolic model of an organism or community that the file does not name: 15 reactions and 34 genes.
The model file names no subsystems; reactions are grouped by the subsystem or pathway that their identifiers have in BiGG, VMH, KEGG or MetaCyc, so a group may be only a fragment of its pathway.

reaction | equation | compartment | EC | gene rule | PMID
hydrogen peroxide hydrogen peroxide oxidoreductase | 2 H2O + O2 -> 2 Hydrogen peroxide | cytosol | 1.11.1.21, 1.11.1.6 | Pseudomonas_E_qingdaonensis_S29_bc29__testmultiplegenomes.RAST.CDS.2284 or (Pseudomonas_E_qingdaonensis_S29_bc29__testmultiplegenomes.RAST.CDS.5548 or Pseudomonas_E_qingdaonensis_S29_bc29__testmultiplegenomes.RAST.CDS.5547) or Pseudomonas_E_qingdaonensis_S29_bc29__testmultiplegenomes.RAST.CDS.4673 | -
4 hydroxy 2 oxoglutarate glyoxylate lyase pyruvate forming | 4 Hydroxy 2 oxoglutarate <-> Glyoxylate + Pyruvate | cytosol | 4.1.3.16, 4.1.3.42 | Pseudomonas_E_qingdaonensis_S29_bc29__testmultiplegenomes.RAST.CDS.3458 and Pseudomonas_E_qingdaonensis_S29_bc29__testmultiplegenomes.RAST.CDS.3458 | -
glyoxylate carboxy lyase dimerizing tartronate semialdehyde forming | H+ + 2 Glyoxylate -> CO2 + 2-Hydroxy-3-oxopropanoate | cytosol | 4.1.1.47 | Pseudomonas_E_qingdaonensis_S29_bc29__testmultiplegenomes.RAST.CDS.2758 or Pseudomonas_E_qingdaonensis_S29_bc29__testmultiplegenomes.RAST.CDS.2757 | -
hydroxypyruvate aldose ketose isomerase | Hydroxypyruvate <-> 2-Hydroxy-3-oxopropanoate | cytosol | 5.3.1.22 | Pseudomonas_E_qingdaonensis_S29_bc29__testmultiplegenomes.RAST.CDS.2759 | -
Glycerate NAD plus oxidoreductase | NAD+ + glyc_R <-> H+ + 2-Hydroxy-3-oxopropanoate + NADH | cytosol | 1.1.1.60 | Pseudomonas_E_qingdaonensis_S29_bc29__testmultiplegenomes.RAST.CDS.2760 | -
Glycerate NADP plus oxidoreductase | NADP+ + glyc_R <-> H+ + 2-Hydroxy-3-oxopropanoate + NADPH | cytosol | 1.1.1.60 | Pseudomonas_E_qingdaonensis_S29_bc29__testmultiplegenomes.RAST.CDS.2760 | -
glycolate NADP plus oxidoreductase | H+ + Glyoxylate + NADPH -> NADP+ + Glycolate | cytosol | 1.1.1.26, 1.1.1.79 | Pseudomonas_E_qingdaonensis_S29_bc29__testmultiplegenomes.RAST.CDS.5951 or Pseudomonas_E_qingdaonensis_S29_bc29__testmultiplegenomes.RAST.CDS.5951 | -
Glycolate oxygen 2 oxidoreductase | O2 + Glycolate -> Hydrogen peroxide + Glyoxylate | cytosol | 1.1.3.15 | Pseudomonas_E_qingdaonensis_S29_bc29__testmultiplegenomes.RAST.CDS.816 or Pseudomonas_E_qingdaonensis_S29_bc29__testmultiplegenomes.RAST.CDS.817 or Pseudomonas_E_qingdaonensis_S29_bc29__testmultiplegenomes.RAST.CDS.815 | -
Glycolate NAD plus oxidoreductase | H+ + Glyoxylate + NADH -> NAD+ + Glycolate | cytosol | 1.1.1.26, 1.1.1.29, 1.1.99.14 | Pseudomonas_E_qingdaonensis_S29_bc29__testmultiplegenomes.RAST.CDS.5951 | -
isocitrate glyoxylate lyase succinate forming | Isocitrate -> Glyoxylate + Succinate | cytosol | 4.1.3.1 | Pseudomonas_E_qingdaonensis_S29_bc29__testmultiplegenomes.RAST.CDS.928 | -
10 Formyltetrahydrofolate amidohydrolase | H2O + 10-Formyltetrahydrofolate -> H+ + Formate + 5,6,7,8-Tetrahydrofolate | cytosol | 3.5.1.10 | Pseudomonas_E_qingdaonensis_S29_bc29__testmultiplegenomes.RAST.CDS.5346 or Pseudomonas_E_qingdaonensis_S29_bc29__testmultiplegenomes.RAST.CDS.6124 | -
Formate NAD plus oxidoreductase | NAD+ + Formate -> CO2 + NADH | cytosol | 1.17.1.9, 1.2.1.2 | (Pseudomonas_E_qingdaonensis_S29_bc29__testmultiplegenomes.RAST.CDS.5560 or Pseudomonas_E_qingdaonensis_S29_bc29__testmultiplegenomes.RAST.CDS.1250) or (Pseudomonas_E_qingdaonensis_S29_bc29__testmultiplegenomes.RAST.CDS.5556 or Pseudomonas_E_qingdaonensis_S29_bc29__testmultiplegenomes.RAST.CDS.5557 or Pseudomonas_E_qingdaonensis_S29_bc29__testmultiplegenomes.RAST.CDS.5558) or Pseudomonas_E_qingdaonensis_S29_bc29__testmultiplegenomes.RAST.CDS.4477 or (Pseudomonas_E_qingdaonensis_S29_bc29__testmultiplegenomes.RAST.CDS.1253 or Pseudomonas_E_qingdaonensis_S29_bc29__testmultiplegenomes.RAST.CDS.1252) or (Pseudomonas_E_qingdaonensis_S29_bc29__testmultiplegenomes.RAST.CDS.5559 or Pseudomonas_E_qingdaonensis_S29_bc29__testmultiplegenomes.RAST.CDS.1251) | -
glycolaldehyde NAD plus oxidoreductase | H2O + NAD+ + Glycolaldehyde -> 2 H+ + NADH + Glycolate | cytosol | 1.2.1.21 | Pseudomonas_E_qingdaonensis_S29_bc29__testmultiplegenomes.RAST.CDS.802 or Pseudomonas_E_qingdaonensis_S29_bc29__testmultiplegenomes.RAST.CDS.803 | -
2 Phosphoglycolate phosphohydrolase | H2O + 2-Phosphoglycolate -> Phosphate + Glycolate | cytosol | 3.1.3.18 | (Pseudomonas_E_qingdaonensis_S29_bc29__testmultiplegenomes.RAST.CDS.4701 or Pseudomonas_E_qingdaonensis_S29_bc29__testmultiplegenomes.RAST.CDS.5470) or Pseudomonas_E_qingdaonensis_S29_bc29__testmultiplegenomes.RAST.CDS.279 or Pseudomonas_E_qingdaonensis_S29_bc29__testmultiplegenomes.RAST.CDS.279 or Pseudomonas_E_qingdaonensis_S29_bc29__testmultiplegenomes.RAST.CDS.412 | -
L glutamate ferredoxin oxidoreductase transaminating | 2 H+ + 2-Oxoglutarate + L-Glutamine + 2 Reduced ferredoxin -> 2 L-Glutamate + 2 Oxidized ferredoxin | cytosol | 1.4.7.1 | Pseudomonas_E_qingdaonensis_S29_bc29__testmultiplegenomes.RAST.CDS.4446 or Pseudomonas_E_qingdaonensis_S29_bc29__testmultiplegenomes.RAST.CDS.6266 | -

Subsystem: Glyoxylate and dicarboxylate metabolism